MGYG000316425.gff (ParkinsonLab/ChickenGIT_modeling): L-tryptophan degradation V (side chain pathway)
Organism: an organism or community that the file does not name
17 reactions and 1 gene.
The model file names no subsystems; reactions are grouped by the subsystem or pathway that their identifiers have in BiGG, VMH, KEGG or MetaCyc, so a group may be only a fragment of its pathway.

1. Ethanol:NAD+ oxidoreductase, EC 1.1.1.1
   NAD + Ethanol <-> H+ + NADH + Acetaldehyde  (cytosol)
   Genes: MGYG000316425_5_1666_2697

2. Glycerol:NAD+ oxidoreductase, EC 1.1.1.1
   NAD + Glycerol <-> H+ + NADH + D-Glyceraldehyde  (cytosol)
   Genes: MGYG000316425_5_1666_2697

3. Retinol:NAD+ oxidoreductase, EC 1.1.1.1
   NAD + Retinol <-> H+ + NADH + Retinal  (cytosol)
   Genes: MGYG000316425_5_1666_2697

4. Propane-1,3-diol:NAD+ 1-oxidoreductase, EC 1.1.1.1
   H+ + NADH + Propanal <-> NAD + Optal  (cytosol)
   Genes: MGYG000316425_5_1666_2697

5. Phenylethylalcohol:NAD+ oxidoreductase, EC 1.1.1.1
   NAD + 2-phenylethanol <-> H+ + NADH + alpha-Tolualdehyde  (cytosol)
   Genes: MGYG000316425_5_1666_2697

6. 4-Hydroxyphenylethanol:NAD+ oxidoreductase, EC 1.1.1.1
   NAD + Tyrosol <-> H+ + NADH + 4-Hydroxyphenylacetaldehyde  (cytosol)
   Genes: MGYG000316425_5_1666_2697

7. rxn03282, EC 1.1.1.1
   NAD + 5beta-Cholestane-3alpha,7alpha,26-triol <-> H+ + NADH + 3alpha,7alpha-Dihydroxy-5beta-cholestan-26-al  (cytosol)
   Genes: MGYG000316425_5_1666_2697

8. 3,4-Dihydroxyphenylethyleneglycol:NAD+ oxidoreductase, EC 1.1.1.1
   NAD + 3,4-Dihydroxyphenylethyleneglycol <-> H+ + NADH + 3,4-Dihydroxymandelaldehyde  (cytosol)
   Genes: MGYG000316425_5_1666_2697

9. 3-Methylbutanol:NAD(P) oxidoreductase, EC 1.1.1.1
   NAD + Isoamyl alcohol <-> H+ + NADH + 3-Methylbutanal  (cytosol)
   Genes: MGYG000316425_5_1666_2697

10. 1-hydroxymethylnaphthalene:NAD+ oxidoreductase, EC 1.1.1.1
   NAD + 1-Naphthalenemethanol <-> H+ + NADH + 1-Naphthaldehyde  (cytosol)
   Genes: MGYG000316425_5_1666_2697

11. (2-naphthyl)methanol:NAD+ oxidoreductase, EC 1.1.1.1
   NAD + (2-Naphthyl)methanol <-> H+ + NADH + 2-Naphthaldehyde  (cytosol)
   Genes: MGYG000316425_5_1666_2697

12. Trichloroethanol:NAD+ oxidoreductase, EC 1.1.1.1
   H+ + NADH + Chloral hydrate -> H2O + NAD + Trichloroethanol  (cytosol)
   Genes: MGYG000316425_5_1666_2697

13. alcophosphamide:NAD+ oxidoreductase, EC 1.1.1.1
   H+ + NADH + Aldophosphamide <-> NAD + Alcophosphamide  (cytosol)
   Genes: MGYG000316425_5_1666_2697

14. 2-phenyl-1,3-propanediol monocarbamate:NAD+ oxidoreductase, EC 1.1.1.1
   NAD + 2-Phenyl-1,3-propanediol monocarbamate <-> H+ + NADH + 3-Carbamoyl-2-phenylpropionaldehyde  (cytosol)
   Genes: MGYG000316425_5_1666_2697

15. 4-hydroxy-5-phenyltetrahydro-1,3-oxazin-2-one:NAD+ oxidoreductase, EC 1.1.1.1
   NAD + 4-Hydroxy-5-phenyltetrahydro-1,3-oxazin-2-one <-> H+ + NADH + 5-Phenyl-1,3-oxazinane-2,4-dione  (cytosol)
   Genes: MGYG000316425_5_1666_2697

16. trans-3-Chloro-2-propene-1-ol:NAD+ oxidoreductase, EC 1.1.1.1
   NAD + trans-3-Chloro-2-propene-1-ol <-> H+ + NADH + 3-Chloroallyl aldehyde  (cytosol)
   Genes: MGYG000316425_5_1666_2697

17. cis-3-Chloro-2-propene-1-ol:NAD+ oxidoreductase, EC 1.1.1.1
   NAD + cis-3-Chloro-2-propene-1-ol <-> H+ + NADH + cis-3-Chloroallyl aldehyde  (cytosol)
   Genes: MGYG000316425_5_1666_2697